A KEGG organism pathway
Organism: Pseudomonas sp. AN-1 (Prokaryotes > Bacteria > other Gammaproteobacteria > Pseudomonas)
Projected from a reference pathway through KEGG orthologs, so not all of it need apply to this organism.
Only part of this genome's gene assignments is listed here.

Reactions:
* Urea => Urea-1-carboxylate. ATP + Urea + HCO3- <=> ADP + Orthophosphate + Urea-1-carboxylate (R00774, EC 6.3.4.6). Catalysed by urea/guanidine carboxylase: uca (SK095_21570).
* Urea-1-carboxylate => CO2. Urea-1-carboxylate + H2O <=> 2 CO2 + 2 Ammonia (R00005, EC 3.5.1.54). Catalysed by allophanate hydrolase: atzF (SK095_21565).
* ATP + Guanidine + HCO3- <=> ADP + Orthophosphate + Carboxyguanidine (R13626, EC 6.3.4.26). Catalysed by urea/guanidine carboxylase: uca.
* Carboxyguanidine + H2O <=> Urea-1-carboxylate + Ammonia (R13628, EC 3.5.1.140). Catalysed by carboxyguanidine deiminase: SK095_21580; carboxyguanidine deiminase: SK095_21575.

Name of this pathway: Atrazine degradation - Pseudomonas sp. AN-1
KEGG pathway psao00791
Class: Metabolism > Xenobiotics biodegradation and metabolism
